Pathway: beta-Alanine metabolism - Brachybacterium sp. GU-2
KEGG pathway brac00410
Organism: Brachybacterium sp. GU-2 (Prokaryotes > Bacteria > Actinomycetota > Brachybacterium)
Genes are placed on KEGG's reference pathway by orthology. The organism may not use every step.
Class: Metabolism > Metabolism of other amino acids

## Reactions
* Propanoyl-CoA <=> Propenoyl-CoA. Propanoyl-CoA + Oxygen <=> Propenoyl-CoA + Hydrogen peroxide (R12356, EC 1.3.3.6). Catalysed by acyl-CoA oxidase: RBL05_10465.
* 3-Oxopropanoate => Acetyl-CoA. 3-Oxopropanoate + CoA + NAD+ <=> Acetyl-CoA + CO2 + NADH + H+ (R00705, EC 1.2.1.18, 1.2.1.27). Catalysed by malonate-semialdehyde dehydrogenase (acetylating) / methylmalonate-semialdehyde dehydrogenase: RBL05_15120.
* 3-Oxopropanoate => Acetyl-CoA. 3-Oxopropanoate + CoA + NADP+ <=> Acetyl-CoA + CO2 + NADPH + H+ (R00706, EC 1.2.1.18). Catalysed by malonate-semialdehyde dehydrogenase (acetylating) / methylmalonate-semialdehyde dehydrogenase: RBL05_15120.
* beta-Alanine => Pantothenate. ATP + (R)-Pantoate + beta-Alanine <=> AMP + Diphosphate + Pantothenate (R02473, EC 6.3.2.1). Catalysed by pantoate--beta-alanine ligase: panC (RBL05_04035).
* L-Aspartate => beta-Alanine. L-Aspartate <=> beta-Alanine + CO2 (R00489, EC 4.1.1.11). Catalysed by aspartate 1-decarboxylase: RBL05_03865.
